Arginine and proline metabolism - Dehalobacter sp. TBBPA1
KEGG pathway deht00330
Organism: Dehalobacter sp. TBBPA1 (Prokaryotes > Bacteria > Clostridia > Dehalobacter)
Derived from the reference map by orthology, which does not show that the pathway is active here.
Only part of this genome's gene assignments is listed here.
Class: Metabolism > Amino acid metabolism

Reactions:
N-Carbamoylputrescine => Putrescine. N-Carbamoylputrescine + H2O <=> Putrescine + CO2 + Ammonia (R01152, EC 3.5.1.53). Catalysed by N-carbamoylputrescine amidase: aguB (AB3489_07520).
